Gut microbiome atlas model msp_1331: Cyanoamino acid metabolism
Organism: Hafnia paralvei (metagenomic species pangenome msp_1331)
7 reactions.
The model file names no subsystems; reactions are grouped by the subsystem or pathway that their identifiers have in BiGG, VMH, KEGG or MetaCyc, so a group may be only a fragment of its pathway.

- NH3 + L-Glutamate → 2 H2O + H+ + 4-Amino-4-cyanobutanoic acid in the cytosol. gamma-Amino-gamma-cyanobutanoate aminohydrolase (EC 3.5.5.1), no gene assigned.
- H2O + (R)-Amygdalin → D-Glucose + (R)-Prunasin in the cytosol. amygdalin beta-glucosidase (EC 3.2.1.117), no gene assigned.
- H2O + (R)-Prunasin → D-Glucose + Mandelonitrile in the cytosol. (R)-Prunasin beta-D-glucohydrolase (EC 3.2.1.118), no gene assigned.
- NH3 + Alanine → 2 H2O + H+ + alpha-Aminopropiononitrile in the cytosol. alpha-Aminopropiononitrile aminohydrolase (EC 3.5.5.1), no gene assigned.
- L-Glutamate + L-3-Cyanoalanine ⇌ H2O + gamma-Glutamyl-beta-cyanoalanine in the cytosol. (5-Glutamyl)-peptide:amino-acid 5-glutamyltransferase (EC 2.3.2.2), no gene assigned.
- NH3 + L-Alanine → 2 H2O + H+ + alpha-Aminopropiononitrile in the cytosol. nitrilase (EC 3.5.5.1), no gene assigned.
- L-Glutamate + 3-Aminopropiononitrile ⇌ H2O + gamma-Glutamyl-3-aminopropiononitrile in the cytosol. gamma-Glutamyl-beta-aminopropiononitrile amidohydrolase (EC 2.3.2.2), no gene assigned.